dZTP biosynthesis in an organism or community that the file does not name
Subsystem of Oscillatoria-nigro-viridis (paromita98/RECONSTRUCTION-OF-GENOME-SCALE-METABOLIC-MODEL), a genome-scale metabolic model of an organism or community that the file does not name. It holds 31 reactions and 2 genes.

reaction | equation | compartment | EC | gene rule | PMID
rxn00076_c0: NAD+ phosphohydrolase | H2O + NAD → 2 H+ + AMP + Nicotinamide ribonucleotide | cytosol | 3.6.1.9, 3.6.1.19 | - | -
rxn00107_c0: ATP:2'-deoxy-5-hydroxymethylcytidine-5'-diphosphate phosphotransferase | ATP + 2'-Deoxy-5-hydroxymethylcytidine-5'-diphosphate ⇌ ADP + 2'-Deoxy-5-hydroxymethylcytidine-5'-triphosphate | cytosol | 2.7.4.6 | - | -
rxn00117_c0: ATP:UDP phosphotransferase | ATP + UDP ⇌ ADP + UTP | cytosol | 2.7.4.6 | - | -
rxn00463_c0: Uridine triphosphate pyrophosphohydrolase | H2O + UTP → PPi + 2 H+ + UMP | cytosol | 3.6.1.9, 3.6.1.19 | - | -
rxn00121_c0: FAD nucleotidohydrolase | H2O + FAD → 2 H+ + AMP + FMN | cytosol | 3.6.1.9, 3.6.1.19 | - | -
rxn00212_c0: UDP-glucose glucophosphohydrolase | H2O + UDP-glucose → 2 H+ + UMP + Glucose-1-phosphate | cytosol | 3.6.1.9, 3.6.1.19 | - | -
rxn00237_c0: ATP:GDP phosphotransferase | ATP + GDP ⇌ ADP + GTP | cytosol | 2.7.4.6 | - | -
rxn00238_c0: ATP:nucleoside-diphosphate phosphotransferase | ATP + NDP ⇌ ADP + NTP | cytosol | 2.7.4.6 | - | -
rxn00301_c0: GTP diphosphohydrolase (diphosphate-forming) | H2O + GTP → PPi + 2 H+ + GMP | cytosol | 3.6.1.9, 3.6.1.19 | - | -
rxn00239_c0: ATP:GMP phosphotransferase | H+ + ATP + GMP ⇌ ADP + GDP | cytosol | 2.7.4.8 | NC_019729_1_3150457_3149915 | -
rxn00359_c0: 3'-phosphoadenylyl-sulfate sulfohydrolase | H2O + 3-phosphoadenylylsulfate → 2 H+ + Adenosine 3-5-bisphosphate + Sulfate | cytosol | 3.6.1.9, 3.6.1.19 | - | -
rxn00409_c0: ATP:CDP phosphotransferase | ATP + CDP ⇌ ADP + CTP | cytosol | 2.7.4.6 | - | -
rxn00515_c0: ATP:IDP phosphotransferase | ATP + IDP ⇌ ADP + ITP | cytosol | 2.7.4.6 | - | -
rxn00514_c0: Inosine 5'-triphosphate pyrophosphohydrolase | H2O + ITP → PPi + 2 H+ + IMP | cytosol | 3.6.1.9, 3.6.1.19 | - | -
rxn00800_c0: N6-(1,2-dicarboxyethyl)AMP AMP-lyase (fumarate-forming) | Adenylosuccinate ⇌ AMP + Fumarate | cytosol | 4.3.2.2 | NC_019729_1_2080975_2082267 | -
rxn03136_c0: 1-(5'-Phosphoribosyl)-5-amino-4-(N-succinocarboxamide)-imidazole AMP-lyase | SAICAR ⇌ H+ + Fumarate + AICAR | cytosol | 4.3.2.2 | NC_019729_1_2080975_2082267 | -
rxn00839_c0: ATP:dADP phosphotransferase | ATP + dADP ⇌ ADP + dATP | cytosol | 2.7.4.6 | - | -
rxn01512_c0: ATP:dTDP phosphotransferase | ATP + dTDP ⇌ ADP + TTP | cytosol | 2.7.4.6 | - | -
rxn01673_c0: ATP:dCDP phosphotransferase | ATP + dCDP ⇌ ADP + dCTP | cytosol | 2.7.4.6 | - | -
rxn01678_c0: ATP:dUDP phosphotransferase | ATP + dUDP ⇌ ADP + dUTP | cytosol | 2.7.4.6 | - | -
rxn01519_c0: dUTP nucleotidohydrolase | H2O + dUTP → PPi + 2 H+ + dUMP | cytosol | 3.6.1.9, 3.6.1.19 | - | -
rxn01962_c0: XTP pyrophosphohydrolase | H2O + XTP → PPi + 2 H+ + XMP | cytosol | 3.6.1.9, 3.6.1.19 | - | -
rxn02154_c0: Deamino-NAD+ nucleotidohydrolase | H2O + Deamido-NAD → 2 H+ + AMP + Nicotinate ribonucleotide | cytosol | 3.6.1.9, 3.6.1.19 | - | -
rxn02176_c0: Dephospho-CoA nucleotidohydrolase | H2O + Dephospho-CoA → 2 H+ + AMP + Phosphopantetheine | cytosol | 3.6.1.9, 3.6.1.19 | - | -
rxn02517_c0: ATP:dIDP phosphotransferase | ATP + dIDP ⇌ ADP + dITP | cytosol | 2.7.4.6 | - | -
rxn02518_c0: 2'-Deoxyinosine-5'-triphosphate pyrophosphohydrolase | H2O + dITP → PPi + 2 H+ + dIMP | cytosol | 3.6.1.9, 3.6.1.19 | - | -
rxn05763_c0: Dinucleotide nucleotidohydrolase | H2O + Dinucleotide → 2 Mononucleotide | cytosol | 3.6.1.9, 3.6.1.19 | - | -
rxn11771_c0: inosine triphosphate pyrophosphatase | H2O + 6-Thioinosine-5'-triphosphate → PPi + H+ + 6-Thioinosine 5'-monophosphate | cytosol | 3.6.1.9, 3.6.1.19 | - | -
rxn01351_c0: 2'-Deoxyguanosine 5'-triphosphate diphosphohydrolase | H2O + dGTP → PPi + 2 H+ + dGMP | cytosol | 3.6.1.9, 3.6.1.19 | - | -
rxn01509_c0: ATP:(d)GMP phosphotransferase | H+ + ATP + dGMP ⇌ ADP + dGDP | cytosol | 2.7.4.8 | NC_019729_1_3150457_3149915 | -
rxn01353_c0: ATP:dGDP phosphotransferase | ATP + dGDP ⇌ ADP + dGTP | cytosol | 2.7.4.6 | - | -

Genes: NC_019729_1_3150457_3149915, NC_019729_1_2080975_2082267